Pyrimidine metabolism in Homo sapiens
Subsystem of model (SysBioChalmers/EnzymeConstrained_humanModels), a genome-scale metabolic model of Homo sapiens. It holds 66 reactions and 57 genes.

1. HMR_4030, EC 2.7.4.6
   ADP + CTP <=> ATP + CDP  (mitochondria)
   Genes: NME1-NME2 or NME3 or NME7 or NME6 or NME1 or NME2
   Evidence: PMID 132087

2. HMR_4670, EC 2.7.4.6
   ADP + dCTP <=> ATP + dCDP  (cytosol)
   Genes: NME1-NME2 or NME3 or NME7 or NME6 or NME1 or NME2
   Evidence: PMID 11768308, 2546816, 2832402

3. HMR_4512, EC 2.7.4.14
   ADP + dCDP <=> ATP + dCMP  (cytosol)
   Genes: CMPK1
   Evidence: PMID 10462544, 11912132

4. HMR_4510, EC 3.1.3.5
   dCMP + H2O => deoxycytidine + Pi  (cytosol)
   Genes: NT5C2 or NT5C3A or NT5C or NT5E or NT5C3B or RBAK or NT5M
   Evidence: PMID 11690631, 17405878, 6284244, 7999131

5. HMR_4513, EC 2.7.1.74
   ATP + deoxycytidine => ADP + dCMP + H+  (cytosol)
   Genes: DCK
   Evidence: PMID 12036920, 1657002, 213049, 8399394, 9342341, 9593124

6. HMR_4514, EC 3.5.4.14
   deoxycytidine + H2O => deoxyuridine + NH3  (cytosol)
   Genes: CDA

7. HMR_6623, EC 2.7.1.21
   deoxyuridine + dGTP => dGDP + dUMP + H+  (cytosol)
   Genes: TK1
   Evidence: PMID 11812127

8. HMR_4642, EC 3.1.3.-
   dUMP + H2O => deoxyuridine + Pi  (cytosol)
   Genes: NT5C or NT5M

9. HMR_4644, EC 2.1.1.45
   5,10-methylene-THF + dUMP <=> dihydrofolate + dTMP  (cytosol)
   Genes: TYMS
   Evidence: PMID 15375535, 15992031, 34155, 3567221, 8621617

10. HMR_4056, EC 3.1.3.5, 3.1.3.35
   dTMP + H2O => Pi + thymidine  (cytosol)
   Genes: NT5C2 or NT5C3A or NT5C or NT5E or NT5C3B or RBAK or NT5M
   Evidence: PMID 14235544, 15262124, 15990964

11. HMR_4485, EC 2.4.2.1, 2.4.2.4
   2-deoxy-D-ribose-1-phosphate + thymine <=> Pi + thymidine  (cytosol)
   Genes: TYMP or PNP
   Evidence: PMID 15262124, 15990964

12. HMR_4637, EC 2.7.4.12, 2.7.4.9
   ADP + dTDP <=> ATP + dTMP  (cytosol)
   Genes: DTYMK
   Evidence: PMID 8845311

13. HMR_4673, EC 2.7.4.6
   ADP + dUTP <=> ATP + dUDP  (cytosol)
   Genes: NME1-NME2 or NME3 or NME7 or NME6 or NME1 or NME2
   Evidence: PMID 132087

14. HMR_4675, EC 2.7.4.6
   ATP + dUDP => ADP + dUTP  (mitochondria)
   Genes: NME1-NME2 or NME3 or NME7 or NME6 or NME1 or NME2
   Evidence: PMID 132087

15. HMR_4643, EC 3.6.1.23, 3.6.1.19
   dUTP + H2O => dUMP + H+ + PPi  (mitochondria)
   Genes: ITPA or DUT
   Evidence: PMID 8631816

16. HMR_6621, EC 1.17.4.1
   dUTP + H2O + oxidized thioredoxin <=> thioredoxin + UTP  (mitochondria)
   Genes: (TXN2 or TXN) and RRM2B and RRM1 and RRM2
   Evidence: PMID 6997299, 8483833

17. Ribonucleoside-Diphosphate Reductase (RE0456M), EC 1.17.4.1
   thioredoxin + UTP <=> dUTP + H2O + mitooxidized thioredoxin  (mitochondria)
   Evidence: PMID 6997299, 8483833

18. HMR_6615, EC 2.7.4.6
   dADP + dTTP <=> dATP + dTDP  (mitochondria)
   Genes: NME1-NME2 or NME3 or NME7 or NME6 or NME1 or NME2
   Evidence: PMID 3026468

19. HMR_6612, EC 2.7.4.9
   dADP + dTDP <=> dATP + dTMP  (mitochondria)
   Genes: DTYMK
   Evidence: PMID 8024690

20. HMR_4484, EC 3.1.3.5, 3.1.3.35
   dTMP + H2O => Pi + thymidine  (mitochondria)
   Genes: NT5C2 or NT5C3A or NT5C or NT5E or NT5C3B or RBAK or NT5M
   Evidence: PMID 14235544, 15262124, 15990964

21. DTMP Kinase in Mitochondria (DTMPKm), EC 2.7.4.12, 2.7.4.13, 2.7.4.9
   ATP + dTMP => ADP + dTDP  (mitochondria)
   Genes: DTYMK
   Evidence: PMID 17403938

22. HMR_6616, EC 2.7.4.6
   dADP + dTTP <=> dATP + dTDP  (nucleus)
   Genes: NME1-NME2 or NME3 or NME7 or NME6 or NME1 or NME2
   Evidence: PMID 3026468

23. HMR_3931, EC 1.8.1.9
   H+ + NADPH + oxidized thioredoxin => NADP+ + thioredoxin  (cytosol)
   Genes: TXNRD2 or TXNRD3 or TXNRD1
   Evidence: PMID 10462449, 11060283, 15110392

24. HMR_4008, EC 2.7.4.14, 2.7.4.4
   ADP + UDP <=> ATP + UMP  (cytosol)
   Genes: CMPK1
   Evidence: PMID 10462544, 11912132, 132087, 7581800, 8867780

25. HMR_3970, EC 3.1.3.5
   H2O + UMP => Pi + uridine  (cytosol)
   Genes: NT5C2 or NT5C3A or NT5C or NT5E or NT5C3B or NT5M

26. HMR_3969, EC 2.7.1.48
   ITP + uridine => H+ + IDP + UMP  (cytosol)
   Genes: UCK1 or UCK2

27. HMR_4579, EC 2.4.2.3
   Pi + uridine <=> ribose-1-phosphate + uracil  (cytosol)
   Genes: UPP1
   Evidence: PMID 8339277

28. HMR_4343, EC 2.4.2.9
   PRPP + uracil => PPi + UMP  (cytosol)
   Genes: UPRT

29. HMR_4345, EC 1.3.1.2
   5,6-Dihydrouracil + NADP+ <=> H+ + NADPH + uracil  (cytosol)
   Genes: DPYD
   Evidence: PMID 15450176, 8429016

30. HMR_5299, EC 2.7.1.48
   ATP + uridine => ADP + H+ + UMP  (cytosol)
   Genes: UCK1 or UCK2 or UCKL1
   Evidence: PMID 11306702, 9923963

31. HMR_5352, EC 2.7.1.48
   dUTP + uridine => dUDP + H+ + UMP  (cytosol)
   Genes: UCK1 or UCK2 or UCKL1
   Evidence: PMID 11306702, 11494055, 64250, 9923963

32. HMR_4034, EC 6.3.5.5
   2 ATP + glutamine + H2O + HCO3- => 2 ADP + carbamoyl-phosphate + glutamate + 2 H+ + Pi  (cytosol)
   Genes: CAD
   Evidence: PMID 2472341, 29209, 8089153

33. HMR_4050, EC 2.1.3.2
   H+ + N-carbamoyl-L-aspartate + Pi <=> aspartate + carbamoyl-phosphate  (cytosol)
   Genes: CAD
   Evidence: PMID 13319326, 29209

34. HMR_4036, EC 4.1.1.23
   H+ + orotidine-5-phosphate => CO2 + UMP  (cytosol)
   Genes: UMPS
   Evidence: PMID 856170, 8631878, 9042911

35. HMR_4059, EC 3.6.1.5, 3.6.1.6
   H2O + UDP => H+ + Pi + UMP  (endoplasmic reticulum)
   Genes: ENTPD1 or CANT1 or ENTPD5 or ENTPD4 or ENTPD6
   Evidence: PMID 10858452

36. HMR_4060, EC 3.6.1.5, 3.6.1.6
   H2O + UDP => H+ + Pi + UMP  (extracellular)
   Genes: ENTPD1 or CANT1 or ENTPD5 or ENTPD4 or ENTPD6
   Evidence: PMID 10858452

37. HMR_4127, EC 3.6.1.8, 3.6.1.9, 3.6.1.45
   H2O + UDP-glucose => glucose-1-phosphate + 2 H+ + UMP  (cytosol)
   Genes: NUDT14 or ENPP1
   Evidence: PMID 11579996, 11946484, 12429023, 12846830, 1315502, 2822037, 2848456, 3001038, 4403504, 7532398, 7860751, 8001561

38. HMR_4177, EC 3.1.3.5
   CMP + H2O => cytidine + Pi  (cytosol)
   Genes: NT5C2 or NT5C3A or NT5C or NT5E or NT5C3B or RBAK or NT5M
   Evidence: PMID 7479738

39. HMR_4182, EC 2.7.1.-
   cytidine + GTP => CMP + GDP + H+  (cytosol)
   Genes: FAM20B or FN3KRP or NOL9 or FGGY

40. HMR_4580, EC 3.5.4.5
   cytidine + H2O => NH3 + uridine  (cytosol)
   Genes: CDA
   Evidence: PMID 17066440, 17560270, 17640070, 17672864, 18306229

41. HMR_4676, EC 2.7.1.48
   cytidine + dUTP => CMP + dUDP + H+  (cytosol)
   Genes: UCK1 or UCK2 or UCKL1
   Evidence: PMID 11306702, 9923963

42. HMR_4179, EC 3.1.3.5
   CMP + H2O => cytidine + Pi  (extracellular)
   Genes: NT5C2 or NT5C3A or NT5C or NT5E or NT5C3B or RBAK or NT5M
   Evidence: PMID 7479738

43. HMR_4192, EC 3.6.1.5
   CTP + H2O => CDP + H+ + Pi  (extracellular)
   Genes: ENTPD1
   Evidence: PMID 15652174, 16752921, 17095758

44. HMR_4183, EC 3.6.1.5
   CDP + H2O => CMP + H+ + Pi  (extracellular)
   Genes: ENTPD1
   Evidence: PMID 15652174, 16752921, 17095758

45. HMR_4210, EC 2.7.1.40
   H+ + PEP + UDP => pyruvate + UTP  (cytosol)
   Genes: PKM
   Evidence: PMID 1009117, 7154942

46. HMR_6627, EC 2.7.1.40
   dTDP + H+ + PEP <=> dTTP + pyruvate  (cytosol)
   Genes: PKM
   Evidence: PMID 8967971, 10585400

47. HMR_6614, EC 2.7.4.6
   dADP + dTTP <=> dATP + dTDP  (cytosol)
   Genes: NME1-NME2 or NME3 or NME7 or NME6 or NME1 or NME2
   Evidence: PMID 3026468

48. HMR_4635, EC 2.7.4.6
   ADP + dTTP <=> ATP + dTDP  (cytosol)
   Genes: NME1-NME2 or NME3 or NME7 or NME6 or NME1 or NME2
   Evidence: PMID 132087

49. HMR_4006, EC 2.7.4.6
   ADP + UTP <=> ATP + UDP  (cytosol)
   Genes: NME1-NME2 or NME3 or NME7 or NME6 or NME1 or NME2
   Evidence: PMID 132087

50. HMR_4032, EC 6.3.4.2
   ATP + NH3 + UTP => ADP + CTP + H+ + Pi  (cytosol)
   Genes: CTPS2 or CTPS1
   Evidence: PMID 10064135, 7695960, 8365402, 932036

51. HMR_4028, EC 2.7.4.6
   ADP + CTP <=> ATP + CDP  (cytosol)
   Genes: NME1-NME2 or NME3 or NME7 or NME6 or NME1 or NME2
   Evidence: PMID 132087

52. HMR_4194, EC 6.3.4.2
   ATP + glutamine + H2O + UTP => ADP + CTP + glutamate + 2 H+ + Pi  (cytosol)
   Genes: CTPS2 or CTPS1
   Evidence: PMID 16820675, 932036

53. HMR_4211, EC 3.6.1.19
   H2O + UTP => H+ + PPi + UMP  (extracellular)
   Genes: ITPA
   Evidence: PMID 15652174, 16752921, 17095758

54. HMR_4346, EC 3.5.2.2
   5,6-Dihydrouracil + H2O => 3-ureidopropionate + H+  (cytosol)
   Genes: DPYSL2 or DPYSL3
   Evidence: PMID 2827580

55. HMR_4470, EC 1.3.1.2
   H+ + NADH + thymine => dihydrothymine + NAD+  (cytosol)
   Genes: DPYD
   Evidence: PMID 1260500, 8615641

56. HMR_4471, EC 1.3.1.2
   H+ + NADH + thymine => dihydrothymine + NAD+  (mitochondria)
   Genes: DPYD
   Evidence: PMID 1260500, 8615641

57. HMR_4472, EC 1.3.1.2
   H+ + NADPH + thymine => dihydrothymine + NADP+  (cytosol)
   Genes: DPYD
   Evidence: PMID 15450176

58. HMR_4577, EC 2.4.2.10
   orotidine-5-phosphate + PPi <=> orotate + PRPP  (cytosol)
   Genes: UMPS
   Evidence: PMID 6338005

59. HMR_4575, EC 1.3.5.2, 1.3.1.14
   (S)-dihydroorotate [cytosol] + ubiquinone [mitochondria] <=> orotate [cytosol] + ubiquinol [mitochondria]
   Genes: DHODH
   Evidence: PMID 184741, 199900, 216313, 2540819, 3733756, 6186531, 7196415, 8925840, 9179295

60. HMR_4608, EC 3.5.2.3
   (S)-dihydroorotate + H2O <=> H+ + N-carbamoyl-L-aspartate  (cytosol)
   Genes: CAD
   Evidence: PMID 2903106, 4831620

61. HMR_6622, EC 1.17.4.1
   thioredoxin + UTP => dUTP + H2O + oxidized thioredoxin  (nucleus)
   Genes: (TXN2 or TXN) and RRM2B and RRM1 and RRM2
   Evidence: PMID 6997299, 8483833

62. HMR_6624, EC 2.7.1.21
   deoxyuridine + dGTP => dGDP + dUMP + H+  (mitochondria)
   Genes: TK2
   Evidence: PMID 11812127

63. HMR_8072
   2-deoxy-D-ribose-1-phosphate + H2O => deoxyribose + Pi  (cytosol)

64. 2-Deoxyguanosine 5-Triphosphate Pyrophosphohydrolase (r0410), EC 3.6.1.19
   H2O + dGTP <=> H+ + PPi + dGMP  (extracellular)
   Genes: ITPA
   Evidence: PMID 15652174, 16752921, 17095758

65. DTTP Nucleotidohydrolase (r0497), EC 3.6.1.39
   H2O + dTTP <=> H+ + Pi + dTDP  (extracellular)
   Genes: ENTPD1
   Evidence: PMID 1320895, 6097526, 6297538

66. DTDP Diphosphohydrolase (r0494), EC 3.6.1.5
   H2O + dTDP <=> H+ + Pi + dTMP  (extracellular)
   Genes: ENTPD1
   Evidence: PMID 15652174, 16752921, 17095758